AGORA2 Staphylococcus pseudintermedius HKU10 03: Sphingolipid metabolism
Organism: Staphylococcus pseudintermedius HKU10 03
5 reactions and 8 genes.

reaction | equation | compartment | EC | gene rule | PMID
beta-D-Galactosyl-1,4-beta-D-glucosylceramide galactohydrolase | beta-D-Galactosyl-1,4-beta-D-glucosylceramide + Water ⇌ D-Galactose + D-glucosyl-N-acylsphingosine | cytosol | - | SPSINT_RS11925 or WP_015729707.1 or SPSINT_RS10245 or WP_014612760.1 or SPSINT_RS11400 or WP_015729571.1 | -
beta-D-Galactosyl-1,4-beta-D-glucosylceramide galactohydrolase | beta-D-Galactosyl-1,4-beta-D-glucosylceramide + Water ⇌ beta D-Galactose + D-glucosyl-N-acylsphingosine | cytosol | - | WP_014612760.1 or SPSINT_RS11400 or WP_015729571.1 or SPSINT_RS11925 or WP_015729707.1 or SPSINT_RS10245 | -
Sphingomyelin Phosphodiesterase | Water + sphingomyelin betaine → choline phosphate(1-) + N-acylsphingosine + proton | cytosol | 3.1.4.12 | SPSINT_RS03735 | -
S-Adenosyl-L-Methionine:Phosphodimethylethanolamine N-Methyltransferase | Phosphodimethylethanolamine + S-Adenosyl-L-methionine ⇌ S-Adenosyl-L-homocysteine + choline phosphate(1-) | cytosol | 2.1.1.103 | WP_015729602.1 | -
S-Adenosyl-L-Methionine:Methylethanolamine Phosphate N-Methyltransferase | N-methylethanolaminium phosphate(1-) + S-Adenosyl-L-methionine ⇌ Phosphodimethylethanolamine + S-Adenosyl-L-homocysteine + 2 proton | cytosol | 2.1.1.103 | WP_015729602.1 | -